Pathway: Biosynthesis of nucleotide sugars - Bombilactobacillus folatiphilus
KEGG pathway bfp01250
Organism: Bombilactobacillus folatiphilus (Prokaryotes > Bacteria > Bacilli > Bombilactobacillus)
Projected from a reference pathway through KEGG orthologs, so not all of it need apply to this organism.
Only part of this genome's gene assignments is listed here.
Class: Pathway map

UDP-MurNAc biosynthesis, Fru-6P => UDP-MurNAc (module M00995, complete in this genome):
(1) D-Fructose 6-phosphate => D-Glucosamine 6-phosphate. L-Glutamine + D-Fructose 6-phosphate <=> L-Glutamate + D-Glucosamine 6-phosphate (R00768, EC 2.6.1.16). Catalysed by glutamine---fructose-6-phosphate transaminase (isomerizing): glmS (MOO45_02230).
(2) D-Glucosamine 6-phosphate => alpha-D-Glucosamine 1-phosphate. alpha-D-Glucosamine 1-phosphate <=> D-Glucosamine 6-phosphate (R02060, EC 5.4.2.10). Catalysed by phosphoglucosamine mutase: glmM (MOO45_05440).
(3) alpha-D-Glucosamine 1-phosphate => N-Acetyl-alpha-D-glucosamine 1-phosphate. Acetyl-CoA + alpha-D-Glucosamine 1-phosphate <=> CoA + N-Acetyl-alpha-D-glucosamine 1-phosphate (R05332, EC 2.3.1.157). Catalysed by bifunctional UDP-N-acetylglucosamine pyrophosphorylase / glucosamine-1-phosphate N-acetyltransferase: glmU (MOO45_01030).
(4) N-Acetyl-alpha-D-glucosamine 1-phosphate => UDP-N-acetyl-alpha-D-glucosamine. UTP + N-Acetyl-alpha-D-glucosamine 1-phosphate <=> Diphosphate + UDP-N-acetyl-alpha-D-glucosamine (R00416, EC 2.7.7.23). Catalysed by bifunctional UDP-N-acetylglucosamine pyrophosphorylase / glucosamine-1-phosphate N-acetyltransferase: glmU.
(5) UDP-N-acetyl-alpha-D-glucosamine => UDP-N-acetyl-3-(1-carboxyvinyl)-D-glucosamine. Phosphoenolpyruvate + UDP-N-acetyl-alpha-D-glucosamine <=> UDP-N-acetyl-3-(1-carboxyvinyl)-D-glucosamine + Orthophosphate (R00660, EC 2.5.1.7). Catalysed by UDP-N-acetylglucosamine 1-carboxyvinyltransferase: MOO45_01070.
(6) UDP-N-acetyl-3-(1-carboxyvinyl)-D-glucosamine => UDP-N-acetylmuramate. UDP-N-acetylmuramate + NAD+ <=> UDP-N-acetyl-3-(1-carboxyvinyl)-D-glucosamine + NADH + H+ (R03191, EC 1.3.1.98). Catalysed by UDP-N-acetylmuramate dehydrogenase: murB (MOO45_05455). Alternatively: UDP-N-acetylmuramate + NADP+ <=> UDP-N-acetyl-3-(1-carboxyvinyl)-D-glucosamine + NADPH + H+ (R03192, EC 1.3.1.98). Catalysed by UDP-N-acetylmuramate dehydrogenase: murB.

UDP-Glc biosynthesis, Glc => UDP-Glc (module M00549, complete in this genome):
(1) alpha-D-Glucose => alpha-D-Glucose 6-phosphate. ATP + alpha-D-Glucose <=> ADP + alpha-D-Glucose 6-phosphate (R01786, EC 2.7.1.2). Catalysed by glucokinase: MOO45_02630.
(2) alpha-D-Glucose 6-phosphate => D-Glucose 1-phosphate. D-Glucose 1-phosphate <=> alpha-D-Glucose 6-phosphate (R00959, EC 5.4.2.2). Catalysed by phosphoglucomutase: MOO45_05630.
(3) D-Glucose 1-phosphate => UDP-glucose. UTP + D-Glucose 1-phosphate <=> Diphosphate + UDP-glucose (R00289, EC 2.7.7.9). Catalysed by UTP--glucose-1-phosphate uridylyltransferase: galU (MOO45_06025).

UDP-Gal biosynthesis, Gal => UDP-Gal (module M00554, complete in this genome):
(1) alpha-D-Galactose => alpha-D-Galactose 1-phosphate. ATP + alpha-D-Galactose <=> ADP + alpha-D-Galactose 1-phosphate (R01092, EC 2.7.1.6). Catalysed by galactokinase: MOO45_07355.
(2) alpha-D-Galactose 1-phosphate => UDP-alpha-D-galactose. UDP-glucose + alpha-D-Galactose 1-phosphate <=> D-Glucose 1-phosphate + UDP-alpha-D-galactose (R00955, EC 2.7.7.12). Catalysed by UDPglucose--hexose-1-phosphate uridylyltransferase: MOO45_07350.

Further reactions:
* D-Fructose 6-phosphate <=> D-Mannose 6-phosphate. D-Mannose 6-phosphate <=> D-Fructose 6-phosphate (R00772, EC 5.3.1.8). Catalysed by mannose-6-phosphate isomerase: MOO45_01790.
* UDP-N-acetyl-alpha-D-glucosamine <=> UDP-N-acetyl-D-mannosamine (R00420, EC 5.1.3.14). Catalysed by UDP-N-acetylglucosamine 2-epimerase (non-hydrolysing): wecB (MOO45_06090).
* UDP-glucose <=> UDP-alpha-D-galactose (R00291, EC 5.1.3.2). Catalysed by UDP-glucose 4-epimerase: galE (MOO45_03675).
* alpha-D-Glucose 6-phosphate <=> D-Fructose 6-phosphate (R13199, EC 5.3.1.9). Catalysed by glucose-6-phosphate isomerase: MOO45_02345.
* D-Fructose => D-Fructose 6-phosphate. ATP + D-Fructose <=> ADP + D-Fructose 6-phosphate (R00760, EC 2.7.1.4). Catalysed by fructokinase: MOO45_07850.

Modules complete in this genome:
* UDP-Glc biosynthesis, Glc => UDP-Glc (M00549)
* UDP-Gal biosynthesis, Gal => UDP-Gal (M00554)
* UDP-GlcNAc biosynthesis, prokaryotes, Fru-6P => UDP-GlcNAc (M00909)
* UDP-MurNAc biosynthesis, Fru-6P => UDP-MurNAc (M00995)
